A KEGG organism pathway
Organism: Pseudoalteromonas sp. SM9913 (Prokaryotes > Bacteria > other Gammaproteobacteria > Pseudoalteromonas)
Projected from a reference pathway through KEGG orthologs, so not all of it need apply to this organism.

Genes:
* secY (PSM_A2875): preprotein translocase, membrane component, transport across inner membrane (general secretory pathway) [K03076]
* secE (PSM_A0231): preprotein translocase subunit SecE [K03073]
* secG (PSM_A2171): preprotein translocase subunit SecG [K03075]
* secD (PSM_A1403): preprotein translocase subunit SecD [K03072]
* secD (PSM_A2771): preprotein translocase auxillary membrane component [K03072]
* secF (PSM_A2770): preprotein translocase subunit SecF [K03074]
* PSM_A1404: putative preprotein translocase SecF, auxillary membrane component (General Secretory Pathway) [K03074]
* yajC (PSM_A2772): preprotein translocase subunit YajC [K03210]
* PSM_A1387: conserved hypothetical protein [K03217]
* yidC (PSM_A3124): preprotein translocase; inner membrane protein (IMP) integration factor; binds TM regions of nascent IMPs; required for Sec-independent IMP integration; associated with the with SecYEG and SecDFyajC translocase [K03217]
* secA (PSM_A0282): preprotein translocase subunit SecA [K03070; EC 7.4.2.8]
* secB (PSM_A2722): preprotein translocase subunit SecB [K03071]
* ffh (PSM_A1014): 4.5S-RNP protein, GTP-binding export factor, part of signal recognition particle with 4.5 RNA [K03106; EC 3.6.5.4]
* PSM_A2735: cell division transporter substrate-binding protein [K03110]
* PSM_A3033: twin-arginine translocase subunit, sec-independent protein export [K03116]
* PSM_A3034: Sec-independent protein translocase protein TatB [K03117]
* tatC (PSM_A3035): twin-arginine translocase subunit, sec-independent protein export [K03118]
* PSM_A1682: signal peptidase I protein [K03100; EC 3.4.21.89]
* lepB (PSM_A2336): signal peptidase I [K03100; EC 3.4.21.89]
* lspA (PSM_A0992): lipoprotein signal peptidase (SPase II)(prolipoprotein signal peptidase) [K03101; EC 3.4.23.36]

The pathway described above: Protein export - Pseudoalteromonas sp. SM9913
KEGG pathway psm03060
Class: Genetic Information Processing > Folding, sorting and degradation

The protein export is the active transport of proteins from the cytoplasm to the exterior of the cell, or to the periplasmic compartment in Gram-negative bacteria. The sec dependent pathway is the general protein export system that transports newly synthesized proteins into or across the cell membrane. The translocation channel is formed from a conserved trimeric membrane protein complex, called the Sec61/SecY complex. The twin-arginine translocation (Tat) pathway is another protein transport system that transports folded proteins in bacteria, archaea, and chloroplasts. Many Tat systems comprise three functionally different membrane proteins, TatA, TatB, and TatC, but TatA and TatE seem to have overlapping functions, with TatA having by far the more important role.
